One subsystem of Arnold2014_WT_Cntl_Loopless_100140 (HAHerrmann/FluxSamplingCol0Fum2), a genome-scale metabolic model of Arabidopsis thaliana: 5 reactions and 4 genes.

1. Asp carbamoyltransferase, EC 2.1.3.2
   Aspartate + Carbamoyl phosphate => N-Carbamoyl-L-aspartate + Orthophosphate  (chloroplast)
   Genes: PYRB [AT3G20330] Closed in the default model.

2. DHOase_h, EC 3.5.2.3
   N-Carbamoyl-L-aspartate => H2O, water + Dihydroorotate  (chloroplast)
   Genes: PYR4 [AT4G22930] Closed in the default model.

3. DHO dehydrogenase, EC 1.3.5.2
   H+, proton + Ubiquinone + Dihydroorotate => Ubiquinol + Orotate  (mitochondrion)
   Genes: PYRD [AT5G23300] Closed in the default model.

4. orO PR-transferase, EC 2.4.2.10
   Orotate + 5-Phosphoribosyl 1-pyrophosphate => Orotidine 5-phosphate + Diphosphate, Pyrophosphate + H+, proton  (cytosol)
   Genes: AT3G54470 Closed in the default model.

5. OMP decarboxylase, EC 4.1.1.23
   Orotidine 5-phosphate + H+, proton => CO2, carbon dioxide + Uridine 5-phosphate  (cytosol)
   Genes: AT3G54470 Closed in the default model.

Subsystem: UMP synthesis